# Terpenoid backbone biosynthesis - Staphylococcus aureus M1 (MRSA)
KEGG pathway saum00900
Organism: Staphylococcus aureus M1 (MRSA) (Prokaryotes > Bacteria > Bacilli > Staphylococcus)
Projected from a reference pathway through KEGG orthologs, so not all of it need apply to this organism.
Class: Metabolism > Metabolism of terpenoids and polyketides

C10-C20 isoprenoid biosynthesis, bacteria (module M00364, complete in this genome)
1) Dimethylallyl diphosphate + Isopentenyl diphosphate => Geranyl diphosphate. Dimethylallyl diphosphate + Isopentenyl diphosphate <=> Diphosphate + Geranyl diphosphate (R01658, EC 2.5.1.1). Catalysed by geranylgeranyl diphosphate synthase, type II: BN843_15270.
2) Geranyl diphosphate + Isopentenyl diphosphate => trans,trans-Farnesyl diphosphate. Geranyl diphosphate + Isopentenyl diphosphate <=> Diphosphate + trans,trans-Farnesyl diphosphate (R02003, EC 2.5.1.10). Catalysed by geranylgeranyl diphosphate synthase, type II: BN843_15270.
3) trans,trans-Farnesyl diphosphate + Isopentenyl diphosphate => Geranylgeranyl diphosphate. trans,trans-Farnesyl diphosphate + Isopentenyl diphosphate <=> Diphosphate + Geranylgeranyl diphosphate (R02061, EC 2.5.1.29). Catalysed by geranylgeranyl diphosphate synthase, type II: BN843_15270.

C5 isoprenoid biosynthesis, mevalonate pathway (module M00095, partly present)
1) Acetyl-CoA <=> Acetoacetyl-CoA. 2 Acetyl-CoA <=> CoA + Acetoacetyl-CoA (R00238, EC 2.3.1.9). Catalysed by acetyl-CoA C-acetyltransferase: BN843_3600, BN843_5690.
2) Acetoacetyl-CoA + Acetyl-CoA => (S)-3-Hydroxy-3-methylglutaryl-CoA. (S)-3-Hydroxy-3-methylglutaryl-CoA + CoA <=> Acetyl-CoA + H2O + Acetoacetyl-CoA (R01978, EC 2.3.3.10). Catalysed by hydroxymethylglutaryl-CoA synthase: BN843_25820.
3) (S)-3-Hydroxy-3-methylglutaryl-CoA => (R)-Mevalonate. Reaction R02082. No gene is listed for this step.
4) (R)-Mevalonate => (R)-5-Phosphomevalonate. ATP + (R)-Mevalonate <=> ADP + (R)-5-Phosphomevalonate (R02245, EC 2.7.1.36). Catalysed by mevalonate kinase: BN843_5830.
5) (R)-5-Phosphomevalonate => (R)-5-Diphosphomevalonate. ATP + (R)-5-Phosphomevalonate <=> ADP + (R)-5-Diphosphomevalonate (R03245, EC 2.7.4.2). Catalysed by phosphomevalonate kinase: BN843_5850.
6) (R)-5-Diphosphomevalonate => Isopentenyl diphosphate. ATP + (R)-5-Diphosphomevalonate <=> ADP + Orthophosphate + Isopentenyl diphosphate + CO2 (R01121, EC 4.1.1.33). Catalysed by diphosphomevalonate decarboxylase: BN843_5840.
7) Isopentenyl diphosphate <=> Dimethylallyl diphosphate (R01123, EC 5.3.3.2). Catalysed by isopentenyl-diphosphate Delta-isomerase: BN843_23860.

Further reactions
(S)-3-Hydroxy-3-methylglutaryl-CoA <=> (R)-Mevalonate. (R)-Mevalonate + CoA + 2 NAD+ <=> (S)-3-Hydroxy-3-methylglutaryl-CoA + 2 NADH + 2 H+ (R02081, EC 1.1.1.88). Catalysed by hydroxymethylglutaryl-CoA reductase: BN843_25810.
4-(Cytidine 5'-diphospho)-2-C-methyl-D-erythritol => 2-Phospho-4-(cytidine 5'-diphospho)-2-C-methyl-D-erythritol. 4-(Cytidine 5'-diphospho)-2-C-methyl-D-erythritol + ATP <=> 2-Phospho-4-(cytidine 5'-diphospho)-2-C-methyl-D-erythritol + ADP (R05634, EC 2.7.1.148). Catalysed by 4-diphosphocytidyl-2-C-methyl-D-erythritol kinase: BN843_4780.
trans,trans-Farnesyl diphosphate => di-trans,poly-cis-Undecaprenyl diphosphate. trans,trans-Farnesyl diphosphate + 8 Isopentenyl diphosphate <=> di-trans,poly-cis-Undecaprenyl diphosphate + 8 Diphosphate (R06447, EC 2.5.1.31). Catalysed by undecaprenyl diphosphate synthase: BN843_11680.
trans,trans-Farnesyl diphosphate => all-trans-Heptaprenyl diphosphate. trans,trans-Farnesyl diphosphate + 4 Isopentenyl diphosphate <=> all-trans-Heptaprenyl diphosphate + 4 Diphosphate (R09247, EC 2.5.1.30). Catalysed by heptaprenyl diphosphate synthase component 1: BN843_14070; heptaprenyl diphosphate synthase component 2: BN843_14050.

Modules complete in this genome
C10-C20 isoprenoid biosynthesis, bacteria (M00364)
